1316412.3 (emmamglass/PATHGENN): Glycolysis / Gluconeogenesis
Organism: Streptococcus sp. HSISS3
27 reactions and 40 genes.
The model file names no subsystems; reactions are grouped by the subsystem or pathway that their identifiers have in BiGG, VMH, KEGG or MetaCyc, so a group may be only a fragment of its pathway.
The model names genes by KEGG entries, such as ssr:SALIVB_0824. These are probably homologs, not this organism's own genes.

1. (S)-Lactate:NAD+ oxidoreductase (rxn34240_c), EC 1.1.1.27
   L-Lactate + NAD <-> NADH + Pyruvate + H+  (cytosol)
   Genes: ssr:SALIVB_0824 or stj:SALIVA_0655

2. ATP:pyruvate 2-O-phosphotransferase (rxn35242_c), EC 2.7.1.40
   ADP + Phosphoenolpyruvate + H+ <-> ATP + Pyruvate  (cytosol)
   Genes: ssr:SALIVB_1191

3. pyruvate dehydrogenase E1 component alpha subunit (rxn31361_c), EC 1.2.4.1, 2.2.1.6, 4.1.1.1
   Pyruvate + TPP + H+ -> CO2 + 2-Hydroxyethyl-ThPP  (cytosol)
   Genes: ssah:HSISS4_01774 or seqi:A6J79_08000 or strs:SSAL8618_05735 or stj:SALIVA_1941 or ssah:HSISS4_00911

4. 2-(alpha-Hydroxyethyl)thiamine diphosphate:lipoamide (rxn34254_c), EC 1.2.4.1
   Lipoamide + 2-Hydroxyethyl-ThPP <-> TPP + S-Acetyldihydrolipoamide  (cytosol)
   Genes: seqi:A6J79_08000 or ssah:HSISS4_00911

5. DIHYDLIPACETRANS-RXN (rxn38077_c), EC 2.3.1.12
   Acetyl-CoA + Dihydrolipoamide <-> CoA + S-Acetyldihydrolipoamide  (cytosol)
   Genes: ssah:HSISS4_00913

6. Enzyme N6-(Dihydrolipoyl)Lysine:Nad+ Oxidoreductase; Dihydrolipoyl Dehydrogenase (rxn31329_c), EC 1.8.1.4
   Dihydrolipoamide-E + NAD <-> Enzyme N6-(lipoyl)lysine + NADH + H+  (cytosol)
   Genes: strs:SSAL8618_05325

7. Aldose 1-epimerase (rxn34185_c), EC 5.1.3.3
   D-Glucose <-> beta-D-Glucose  (cytosol)
   Genes: stj:SALIVA_1401 or ssv:SSU98_0443

8. Glucokinase (rxn33404_c), EC 2.7.1.1, 2.7.1.2
   ATP + beta-D-Glucose <-> ADP + H+ + beta-D-Glucose 6-phosphate  (cytosol)
   Genes: lcr:LCRIS_00900 or ssr:SALIVB_1305 or lam:LA2_04665

9. Salicin 6-phosphate glucohydrolase (rxn03482_c), EC 3.2.1.86
   Salicin-6P + H2O <-> Saligenin + beta-D-Glucose 6-phosphate  (cytosol)
   Genes: seqi:A6J79_00955 or sof:NCTC11214_02786

10. Arbutin 6-phosphate glucohydrolase (rxn03481_c), EC 3.2.1.86
   Arbutin-6P + H2O <-> Quinol + beta-D-Glucose 6-phosphate  (cytosol)
   Genes: seqi:A6J79_00955 or sof:NCTC11214_02786

11. Glucose-6-Phosphate Isomerase (rxn34220_c), EC 5.1.3.15, 5.3.1.9
   D-glucose-6-phosphate <-> beta-D-Glucose 6-phosphate  (cytosol)
   Genes: stf:Ssal_01987 or eio:H9L01_02140

12. Glucose-6-Phosphate Isomerase (rxn33486_c), EC 5.3.1.9
   beta-D-Glucose 6-phosphate <-> D-fructose-6-phosphate  (cytosol)
   Genes: stf:Ssal_01987 or eio:H9L01_02140

13. ALCOHOL-DEHYDROG-RXN (rxn38034_c), EC 1.1.1.1, 1.1.1.71
   Ethanol + NAD <-> Acetaldehyde + NADH + H+  (cytosol)
   Genes: ssah:HSISS4_01053 or ene:ENT_01630 or ssr:SALIVB_2019 or ste:STER_0949 or seqi:A6J79_02320

14. Phosphoglucomutase (rxn33867_c), EC 5.4.2.2, 5.4.2.5
   Glucose-1-phosphate <-> D-glucose-6-phosphate  (cytosol)
   Genes: stj:SALIVA_1246 or salx:SALLE_v1c03860

15. ATP:alpha-D-glucose 6-phosphotransferase (rxn38359_c), EC 2.7.1.1, 2.7.1.2
   ATP + ALPHA-D-GLUCOSE <-> 6-O-phosphonato-alpha-D-glucopyranose + ADP + H+  (cytosol)
   Genes: lcr:LCRIS_00900 or ssr:SALIVB_1305 or lam:LA2_04665

16. RXN-6182 (rxn38399_c), EC 5.3.1.9
   6-O-phosphonato-alpha-D-glucopyranose <-> 6-O-phosphonato-beta-D-fructofuranose  (cytosol)
   Genes: stf:Ssal_01987 or eio:H9L01_02140

17. 6-phosphofructokinase (rxn38004_c), EC 2.7.1.11
   ATP + 6-O-phosphonato-beta-D-fructofuranose <-> ADP + H+ + 1,6-di-O-phosphonato-beta-D-fructofuranose  (cytosol)
   Genes: ssr:SALIVB_1192

18. 1,6-Diphosphofructose aldolase (rxn38097_c), EC 4.1.2.13
   1,6-di-O-phosphonato-beta-D-fructofuranose <-> Glycerone-phosphate + Glyceraldehyde3-phosphate  (cytosol)
   Genes: ssr:SALIVB_2030

19. Triosephosphate Isomerase (rxn33035_c), EC 5.3.1.1
   Glyceraldehyde3-phosphate <-> Glycerone-phosphate  (cytosol)
   Genes: stf:Ssal_01675

20. D-glyceraldehyde 3-phosphate:NADP+ oxidoreductase (rxn00779_c), EC 1.2.1.9
   H2O + NADP + Glyceraldehyde3-phosphate <-> NADPH + 2 H+ + 3-Phosphoglycerate  (cytosol)
   Genes: stc:str1263 or ssr:SALIVB_1283

21. 2-Phospho-D-glycerate 2,3-phosphomutase (rxn35234_c), EC 5.4.2.1, 5.4.2.11, 5.4.2.12
   3-Phosphoglycerate <-> 2-Phospho-D-glycerate  (cytosol)
   Genes: ssah:HSISS4_00897 or seqi:A6J79_07920 or ssa:SSA_0688

22. 14-3-2-protein (rxn37953_c), EC 4.2.1.11
   2-Phospho-D-glycerate <-> Phosphoenolpyruvate + H2O  (cytosol)
   Genes: seqi:A6J79_06150

23. 3-PGK (rxn38257_c), EC 2.7.2.3
   ATP + 3-Phosphoglycerate <-> ADP + 1,3-Bisphospho-D-glycerate  (cytosol)
   Genes: ssr:SALIVB_1914 or dsd:GD606_04755

24. 3-phosphoglyceraldehyde dehydrogenase (rxn38113_c), EC 1.2.1.12, 1.2.1.59
   NAD + Phosphate + Glyceraldehyde3-phosphate <-> NADH + H+ + 1,3-Bisphospho-D-glycerate  (cytosol)
   Genes: ssr:SALIVB_1917

25. Protein-N(pai)-phosphohistidine:sugar N(pai)-phosphotransferase (rxn15363_c), EC 2.7.1.69
   Protein N-pros-phosphohistidine + ALPHA-D-GLUCOSE <-> Protein histidine + 6-O-phosphonato-alpha-D-glucopyranose  (cytosol)
   Genes: lde:LDBND_1701 or sie:SCIM_1566

26. Protein-N(pai)-phosphohistidine:sugar N(pai)-phosphotransferase (rxn06678_c), EC 2.7.1.69
   Salicin + Protein N-pros-phosphohistidine <-> Salicin-6P + Protein histidine  (cytosol)
   Genes: lde:LDBND_1701

27. Protein-N(pai)-phosphohistidine:sugar N(pai)-phosphotransferase (rxn06860_c), EC 2.7.1.69
   Ursin + Protein N-pros-phosphohistidine <-> Arbutin-6P + Protein histidine  (cytosol)
   Genes: lde:LDBND_1701

Genes: ssah:HSISS4_00897, seqi:A6J79_07920, ssa:SSA_0688, ssr:SALIVB_0824, stj:SALIVA_0655, seqi:A6J79_00955, sof:NCTC11214_02786, seqi:A6J79_06150, ssr:SALIVB_1191, ssr:SALIVB_1914, dsd:GD606_04755, strs:SSAL8618_05325, stj:SALIVA_1401, ssv:SSU98_0443, ssah:HSISS4_01774, seqi:A6J79_08000, strs:SSAL8618_05735, stj:SALIVA_1941, ssah:HSISS4_00911, ssah:HSISS4_01053, ene:ENT_01630, ssr:SALIVB_2019, ste:STER_0949, seqi:A6J79_02320, stj:SALIVA_1246, salx:SALLE_v1c03860, lcr:LCRIS_00900, ssr:SALIVB_1305, lam:LA2_04665, stf:Ssal_01987, eio:H9L01_02140, stc:str1263, ssr:SALIVB_1283, ssr:SALIVB_2030, stf:Ssal_01675, ssr:SALIVB_1917, ssr:SALIVB_1192, lde:LDBND_1701, sie:SCIM_1566, ssah:HSISS4_00913